Limosilactobacillus_ingluviei_MAG_02__testmultiplegenomes.RAST.fbamodel (TheMEMOLab/SalmonMicrobialGenomeAtlas_SMGA): D-Glutamine and D-glutamate metabolism
Organism: Limosilactobacillus ingluviei
3 reactions and 2 genes.
The model file names no subsystems; reactions are grouped by the subsystem or pathway that their identifiers have in BiGG, VMH, KEGG or MetaCyc, so a group may be only a fragment of its pathway.

reaction | equation | compartment | EC | gene rule | PMID
glutamate racemase | L-Glutamate <-> D-Glutamate | cytosol_0 | 5.1.1.3 | Limosilactobacillus_ingluviei_MAG_02__testmultiplegenomes.RAST.CDS.801 | -
UDP-N-acetylmuramoyl-L-alanine:D-glutamate ligase(ADP-forming) | ATP + D-Glutamate + UDP-N-acetylmuramoyl-L-alanine -> ADP + Phosphate + H+ + UDP-N-acetylmuramoyl-L-alanyl-D-glutamate | cytosol_0 | 6.3.2.9 | Limosilactobacillus_ingluviei_MAG_02__testmultiplegenomes.RAST.CDS.904 | -
UDP-N-acetylmuramate:L-alanine ligase (ADP-forming) | ATP + UDP-MurNAc + L-Alanine -> UDP-N-acetylmuramoyl-L-alanine + Phosphate + ADP + H+ | cytosol_0 | 6.3.2.8 | unknown gene | -

Genes: Limosilactobacillus_ingluviei_MAG_02__testmultiplegenomes.RAST.CDS.904, Limosilactobacillus_ingluviei_MAG_02__testmultiplegenomes.RAST.CDS.801